A KEGG organism pathway
Organism: Peribacillus frigoritolerans (Prokaryotes > Bacteria > Bacilli > Peribacillus)
The steps and any description are KEGG's general ones. This genome's genes are matched to them by orthology.

Reaction sequence 1
1) Pyruvate => (S)-2-Acetolactate. (S)-2-Acetolactate + CO2 <=> 2 Pyruvate (R00226, EC 2.2.1.6). Catalysed by acetolactate synthase I/II/III large subunit: L8956_05355, L8956_10390, L8956_11760, L8956_15660, ilvB (L8956_18375); acetolactate synthase I/III small subunit: ilvN (L8956_18370).
2) (S)-2-Acetolactate <=> 3-Hydroxy-3-methyl-2-oxobutanoic acid (R05071, EC 1.1.1.86). Catalysed by ketol-acid reductoisomerase: ilvC (L8956_18365).
3) 3-Hydroxy-3-methyl-2-oxobutanoic acid => (R)-2,3-Dihydroxy-3-methylbutanoate. (R)-2,3-Dihydroxy-3-methylbutanoate + NADP+ <=> 3-Hydroxy-3-methyl-2-oxobutanoic acid + NADPH + H+ (R04440, EC 1.1.1.86). Catalysed by ketol-acid reductoisomerase: ilvC.
* Alternative to steps 2-3: (S)-2-Acetolactate => (R)-2,3-Dihydroxy-3-methylbutanoate. (R)-2,3-Dihydroxy-3-methylbutanoate + NADP+ <=> (S)-2-Acetolactate + NADPH + H+ (R04439, EC 1.1.1.86). Catalysed by ketol-acid reductoisomerase: ilvC.
4) (R)-2,3-Dihydroxy-3-methylbutanoate => 3-Methyl-2-oxobutanoic acid. (R)-2,3-Dihydroxy-3-methylbutanoate <=> 3-Methyl-2-oxobutanoic acid + H2O (R04441, EC 4.2.1.9). Catalysed by dihydroxy-acid dehydratase: L8956_13715, ilvD (L8956_14965).
5) 3-Methyl-2-oxobutanoic acid <=> L-Valine. L-Valine + 2-Oxoglutarate <=> 3-Methyl-2-oxobutanoic acid + L-Glutamate (R01214, EC 2.6.1.42). Catalysed by branched-chain amino acid aminotransferase: L8956_13340.
6) New starting compound: 2-Oxobutanoate => (S)-2-Aceto-2-hydroxybutanoate. Pyruvate + 2-Oxobutanoate <=> (S)-2-Aceto-2-hydroxybutanoate + CO2 (R08648, EC 2.2.1.6). Catalysed by acetolactate synthase I/II/III large subunit: L8956_05355, L8956_10390, L8956_11760, L8956_15660, ilvB; acetolactate synthase I/III small subunit: ilvN.
7) (S)-2-Aceto-2-hydroxybutanoate <=> (R)-3-Hydroxy-3-methyl-2-oxopentanoate (R05069, EC 1.1.1.86). Catalysed by ketol-acid reductoisomerase: ilvC.
8) (R)-3-Hydroxy-3-methyl-2-oxopentanoate => (R)-2,3-Dihydroxy-3-methylpentanoate. (R)-2,3-Dihydroxy-3-methylpentanoate + NADP+ <=> (R)-3-Hydroxy-3-methyl-2-oxopentanoate + NADPH + H+ (R05068, EC 1.1.1.86). Catalysed by ketol-acid reductoisomerase: ilvC.
9) (R)-2,3-Dihydroxy-3-methylpentanoate => (S)-3-Methyl-2-oxopentanoic acid. (R)-2,3-Dihydroxy-3-methylpentanoate <=> (S)-3-Methyl-2-oxopentanoic acid + H2O (R05070, EC 4.2.1.9). Catalysed by dihydroxy-acid dehydratase: L8956_13715, ilvD.
10) (S)-3-Methyl-2-oxopentanoic acid <=> L-Isoleucine. L-Isoleucine + 2-Oxoglutarate <=> (S)-3-Methyl-2-oxopentanoic acid + L-Glutamate (R02199, EC 2.6.1.42). Catalysed by branched-chain amino acid aminotransferase: L8956_13340.

Reaction sequence 2 (genes listed for only part of it)
1) L-Aspartate => 4-Phospho-L-aspartate. ATP + L-Aspartate <=> ADP + 4-Phospho-L-aspartate (R00480, EC 2.7.2.4). Catalysed by aspartate kinase: L8956_02925, dapG (L8956_08540), L8956_18495.
2) 4-Phospho-L-aspartate => L-Aspartate 4-semialdehyde. L-Aspartate 4-semialdehyde + Orthophosphate + NADP+ <=> 4-Phospho-L-aspartate + NADPH + H+ (R02291, EC 1.2.1.11). Catalysed by aspartate-semialdehyde dehydrogenase: asd (L8956_08535).
3) L-Aspartate 4-semialdehyde => L-Homoserine. L-Homoserine + NAD+ <=> L-Aspartate 4-semialdehyde + NADH + H+ (R01773, EC 1.1.1.3). Catalysed by homoserine dehydrogenase: L8956_09160, L8956_24475. Alternatively: L-Homoserine + NADP+ <=> L-Aspartate 4-semialdehyde + NADPH + H+ (R01775, EC 1.1.1.3). Catalysed by homoserine dehydrogenase: L8956_09160, L8956_24475.
4) L-Homoserine => O-Succinyl-L-homoserine. Succinyl-CoA + L-Homoserine <=> CoA + O-Succinyl-L-homoserine (R01777, EC 2.3.1.46). Catalysed by homoserine O-succinyltransferase/O-acetyltransferase: metA (L8956_15000).
5) O-Succinyl-L-homoserine => L-Cystathionine. O-Succinyl-L-homoserine + L-Cysteine <=> L-Cystathionine + Succinate (R03260, EC 2.5.1.48). Catalysed by cystathionine gamma-synthase: L8956_05845, L8956_09155.
6) From the product of step 3: L-Homoserine => O-Phospho-L-homoserine. ATP + L-Homoserine <=> ADP + O-Phospho-L-homoserine (R01771, EC 2.7.1.39). Catalysed by homoserine kinase: thrB (L8956_24465).
7) O-Phospho-L-homoserine => L-Cystathionine. Reaction R13363. No gene is listed for this step.
8) L-Cystathionine => L-Homocysteine. L-Cystathionine + H2O <=> L-Homocysteine + Ammonia + Pyruvate (R01286, EC 4.4.1.13). Catalysed by cysteine-S-conjugate beta-lyase: metC (L8956_05840); cysteine-S-conjugate beta-lyase: L8956_02070, L8956_24260.
9) L-Homocysteine => L-Methionine. 5-Methyltetrahydrofolate + L-Homocysteine <=> Tetrahydrofolate + L-Methionine (R00946, EC 2.1.1.13). Catalysed by 5-methyltetrahydrofolate--homocysteine methyltransferase: metH (L8956_14550); methionine synthase / methylenetetrahydrofolate reductase (NADH): L8956_14555. Alternatively: 5-Methyltetrahydropteroyltri-L-glutamate + L-Homocysteine <=> Tetrahydropteroyltri-L-glutamate + L-Methionine (R04405, EC 2.1.1.14). Catalysed by 5-methyltetrahydropteroyltriglutamate--homocysteine methyltransferase: metE (L8956_03945).

Reaction sequence 3 (genes listed for only part of it)
1) L-Aspartate => 4-Phospho-L-aspartate. Reaction R00480 (L8956_02925, dapG, L8956_18495), as in step 1 of reaction sequence 2.
2) 4-Phospho-L-aspartate => L-Aspartate 4-semialdehyde. Reaction R02291 (asd), as in step 2 of reaction sequence 2.
3) L-Aspartate 4-semialdehyde => (2S,4S)-4-Hydroxy-2,3,4,5-tetrahydrodipicolinate. L-Aspartate 4-semialdehyde + Pyruvate <=> (2S,4S)-4-Hydroxy-2,3,4,5-tetrahydrodipicolinate + H2O (R10147, EC 4.3.3.7). Catalysed by 4-hydroxy-tetrahydrodipicolinate synthase: dapA (L8956_08545), hpaI (L8956_15945), dapA (L8956_22230).
4) (2S,4S)-4-Hydroxy-2,3,4,5-tetrahydrodipicolinate => 2,3,4,5-Tetrahydrodipicolinate. 2,3,4,5-Tetrahydrodipicolinate + NAD+ + H2O <=> (2S,4S)-4-Hydroxy-2,3,4,5-tetrahydrodipicolinate + NADH + H+ (R04198, EC 1.17.1.8). Catalysed by 4-hydroxy-tetrahydrodipicolinate reductase: dapB (L8956_16015). Alternatively: 2,3,4,5-Tetrahydrodipicolinate + NADP+ + H2O <=> (2S,4S)-4-Hydroxy-2,3,4,5-tetrahydrodipicolinate + NADPH + H+ (R04199, EC 1.17.1.8). Catalysed by 4-hydroxy-tetrahydrodipicolinate reductase: dapB.
5) 2,3,4,5-Tetrahydrodipicolinate => N-Acetyl-L-2-amino-6-oxopimelate. 2,3,4,5-Tetrahydrodipicolinate + Acetyl-CoA + H2O <=> N-Acetyl-L-2-amino-6-oxopimelate + CoA (R04364, EC 2.3.1.89). Catalysed by tetrahydrodipicolinate N-acetyltransferase: dapD (L8956_07535).
6) N-Acetyl-L-2-amino-6-oxopimelate => N6-Acetyl-LL-2,6-diaminoheptanedioate. Reaction R04467. No gene is listed for this step.
7) N6-Acetyl-LL-2,6-diaminoheptanedioate => LL-2,6-Diaminoheptanedioate. N6-Acetyl-LL-2,6-diaminoheptanedioate + H2O <=> Acetate + LL-2,6-Diaminoheptanedioate (R02733, EC 3.5.1.47). Catalysed by N-acetyldiaminopimelate deacetylase: L8956_07540.
8) LL-2,6-Diaminoheptanedioate <=> meso-2,6-Diaminoheptanedioate (R02735, EC 5.1.1.7). Catalysed by diaminopimelate epimerase: dapF (L8956_14575).
9) meso-2,6-Diaminoheptanedioate => L-Lysine. meso-2,6-Diaminoheptanedioate <=> L-Lysine + CO2 (R00451, EC 4.1.1.20). Catalysed by diaminopimelate decarboxylase: lysA (L8956_16425).

Reaction sequence 4
1) 5-Phospho-alpha-D-ribose 1-diphosphate => 1-(5-Phospho-D-ribosyl)-ATP. 1-(5-Phospho-D-ribosyl)-ATP + Diphosphate <=> ATP + 5-Phospho-alpha-D-ribose 1-diphosphate (R01071, EC 2.4.2.17). Catalysed by ATP phosphoribosyltransferase: hisG (L8956_25070); ATP phosphoribosyltransferase regulatory subunit: L8956_25075.
2) 1-(5-Phospho-D-ribosyl)-ATP => Phosphoribosyl-AMP. 1-(5-Phospho-D-ribosyl)-ATP + H2O <=> Phosphoribosyl-AMP + Diphosphate (R04035, EC 3.6.1.31). Catalysed by phosphoribosyl-AMP cyclohydrolase / phosphoribosyl-ATP pyrophosphohydrolase: hisIE (L8956_25040).
3) Phosphoribosyl-AMP => 5-(5-Phospho-D-ribosylaminoformimino)-1-(5-phosphoribosyl)-imidazole-4-carboxamide. Phosphoribosyl-AMP + H2O <=> 5-(5-Phospho-D-ribosylaminoformimino)-1-(5-phosphoribosyl)-imidazole-4-carboxamide (R04037, EC 3.5.4.19). Catalysed by phosphoribosyl-AMP cyclohydrolase / phosphoribosyl-ATP pyrophosphohydrolase: hisIE.
4) 5-(5-Phospho-D-ribosylaminoformimino)-1-(5-phosphoribosyl)-imidazole-4-carboxamide <=> N-(5'-Phospho-D-1'-ribulosylformimino)-5-amino-1-(5''-phospho-D-ribosyl)-4-imidazolecarboxamide (R04640, EC 5.3.1.16). Catalysed by phosphoribosylformimino-5-aminoimidazole carboxamide ribotide isomerase: hisA (L8956_25050).
5) N-(5'-Phospho-D-1'-ribulosylformimino)-5-amino-1-(5''-phospho-D-ribosyl)-4-imidazolecarboxamide => D-erythro-1-(Imidazol-4-yl)glycerol 3-phosphate. N-(5'-Phospho-D-1'-ribulosylformimino)-5-amino-1-(5''-phospho-D-ribosyl)-4-imidazolecarboxamide + L-Glutamine <=> D-erythro-1-(Imidazol-4-yl)glycerol 3-phosphate + 1-(5'-Phosphoribosyl)-5-amino-4-imidazolecarboxamide + L-Glutamate (R04558, EC 4.3.2.10). Catalysed by imidazole glycerol-phosphate synthase subunit HisF: hisF (L8956_25045); imidazole glycerol-phosphate synthase subunit HisH: hisH (L8956_25055).
6) D-erythro-1-(Imidazol-4-yl)glycerol 3-phosphate => 3-(Imidazol-4-yl)-2-oxopropyl phosphate. D-erythro-1-(Imidazol-4-yl)glycerol 3-phosphate <=> 3-(Imidazol-4-yl)-2-oxopropyl phosphate + H2O (R03457, EC 4.2.1.19). Catalysed by imidazoleglycerol-phosphate dehydratase: hisB (L8956_25060).
7) 3-(Imidazol-4-yl)-2-oxopropyl phosphate => L-Histidinol phosphate. L-Histidinol phosphate + 2-Oxoglutarate <=> 3-(Imidazol-4-yl)-2-oxopropyl phosphate + L-Glutamate (R03243, EC 2.6.1.9). Catalysed by histidinol-phosphate aminotransferase: hisC (L8956_05740), hisC (L8956_16085).
8) L-Histidinol phosphate => L-Histidinol. L-Histidinol phosphate + H2O <=> L-Histidinol + Orthophosphate (R03013, EC 3.1.3.15). Catalysed by histidinol-phosphatase (PHP family): L8956_15295, hisJ (L8956_19035).
9) L-Histidinol => L-Histidinal. L-Histidinol + NAD+ <=> L-Histidinal + NADH + H+ (R03012, EC 1.1.1.23). Catalysed by histidinol dehydrogenase: hisD (L8956_25065).
10) L-Histidinal => L-Histidine. L-Histidinal + H2O + NAD+ <=> L-Histidine + NADH + H+ (R01163, EC 1.1.1.23). Catalysed by histidinol dehydrogenase: hisD.

Reaction sequence 5
1) Phosphoenolpyruvate + D-Erythrose 4-phosphate => 2-Dehydro-3-deoxy-D-arabino-heptonate 7-phosphate. Phosphoenolpyruvate + D-Erythrose 4-phosphate + H2O <=> 2-Dehydro-3-deoxy-D-arabino-heptonate 7-phosphate + Orthophosphate (R01826, EC 2.5.1.54). Catalysed by 3-deoxy-7-phosphoheptulonate synthase / chorismate mutase: L8956_19095.
2) 2-Dehydro-3-deoxy-D-arabino-heptonate 7-phosphate => 3-Dehydroquinate. 2-Dehydro-3-deoxy-D-arabino-heptonate 7-phosphate <=> 3-Dehydroquinate + Orthophosphate (R03083, EC 4.2.3.4). Catalysed by 3-dehydroquinate synthase: aroB (L8956_16095).
3) 3-Dehydroquinate => 3-Dehydroshikimate. 3-Dehydroquinate <=> 3-Dehydroshikimate + H2O (R03084, EC 4.2.1.10). Catalysed by 3-dehydroquinate dehydratase I: aroD (L8956_02205); 3-dehydroquinate dehydratase II: aroQ (L8956_16895).
4) 3-Dehydroshikimate => Shikimate. Shikimate + NADP+ <=> 3-Dehydroshikimate + NADPH + H+ (R02413, EC 1.1.1.25). Catalysed by shikimate dehydrogenase: aroE (L8956_17495).
5) Shikimate => Shikimate 3-phosphate. ATP + Shikimate <=> ADP + Shikimate 3-phosphate (R02412, EC 2.7.1.71). Catalysed by shikimate kinase: L8956_02225.
6) Shikimate 3-phosphate => 5-O-(1-Carboxyvinyl)-3-phosphoshikimate. Phosphoenolpyruvate + Shikimate 3-phosphate <=> Orthophosphate + 5-O-(1-Carboxyvinyl)-3-phosphoshikimate (R03460, EC 2.5.1.19). Catalysed by 3-phosphoshikimate 1-carboxyvinyltransferase: aroA (L8956_16075).
7) 5-O-(1-Carboxyvinyl)-3-phosphoshikimate => Chorismate. 5-O-(1-Carboxyvinyl)-3-phosphoshikimate <=> Chorismate + Orthophosphate (R01714, EC 4.2.3.5). Catalysed by chorismate synthase: aroC (L8956_16100).

Reaction sequence 6
1) Glycerone phosphate <=> D-Glyceraldehyde 3-phosphate. D-Glyceraldehyde 3-phosphate <=> Glycerone phosphate (R01015, EC 5.3.1.1). Catalysed by triosephosphate isomerase (TIM): tpiA (L8956_24960).
2) D-Glyceraldehyde 3-phosphate <=> 3-Phospho-D-glyceroyl phosphate. D-Glyceraldehyde 3-phosphate + Orthophosphate + NAD+ <=> 3-Phospho-D-glyceroyl phosphate + NADH + H+ (R01061, EC 1.2.1.12, 1.2.1.59). Catalysed by glyceraldehyde 3-phosphate dehydrogenase (phosphorylating): gap (L8956_24970); glyceraldehyde-3-phosphate dehydrogenase (NAD(P)+) (phosphorylating): L8956_18730. Alternatively: D-Glyceraldehyde 3-phosphate + Orthophosphate + NADP+ <=> 3-Phospho-D-glyceroyl phosphate + NADPH + H+ (R01063, EC 1.2.1.59). Catalysed by glyceraldehyde-3-phosphate dehydrogenase (NAD(P)+) (phosphorylating): L8956_18730.
3) 3-Phospho-D-glyceroyl phosphate <=> 3-Phospho-D-glycerate. ATP + 3-Phospho-D-glycerate <=> ADP + 3-Phospho-D-glyceroyl phosphate (R01512, EC 2.7.2.3). Catalysed by phosphoglycerate kinase: L8956_24965.
4) 3-Phospho-D-glycerate <=> 2-Phospho-D-glycerate. 2-Phospho-D-glycerate <=> 3-Phospho-D-glycerate (R01518, EC 5.4.2.11, 5.4.2.12). Catalysed by 2,3-bisphosphoglycerate-dependent phosphoglycerate mutase: L8956_15115; 2,3-bisphosphoglycerate-independent phosphoglycerate mutase: gpmI (L8956_24955).
5) 2-Phospho-D-glycerate <=> Phosphoenolpyruvate. 2-Phospho-D-glycerate <=> Phosphoenolpyruvate + H2O (R00658, EC 4.2.1.11). Catalysed by enolase 1/2/3: eno (L8956_24950).
6) Phosphoenolpyruvate => Pyruvate. ATP + Pyruvate <=> ADP + Phosphoenolpyruvate (R00200, EC 2.7.1.40). Catalysed by pyruvate kinase: pyk (L8956_18815).

Reaction sequence 7
1) Chorismate => Anthranilate. Chorismate + Ammonia <=> Anthranilate + Pyruvate + H2O (R00985, EC 4.1.3.27). Catalysed by anthranilate synthase component I: trpE (L8956_07635); anthranilate synthase component II: L8956_07640. Alternatively: Chorismate + L-Glutamine <=> Anthranilate + Pyruvate + L-Glutamate (R00986, EC 4.1.3.27). Catalysed by anthranilate synthase component I: trpE; anthranilate synthase component II: L8956_07640.
2) Anthranilate => N-(5-Phospho-D-ribosyl)anthranilate. N-(5-Phospho-D-ribosyl)anthranilate + Diphosphate <=> Anthranilate + 5-Phospho-alpha-D-ribose 1-diphosphate (R01073, EC 2.4.2.18). Catalysed by anthranilate phosphoribosyltransferase: trpD (L8956_07645).
3) N-(5-Phospho-D-ribosyl)anthranilate <=> 1-(2-Carboxyphenylamino)-1-deoxy-D-ribulose 5-phosphate (R03509, EC 5.3.1.24). Catalysed by phosphoribosylanthranilate isomerase: L8956_07655.
4) 1-(2-Carboxyphenylamino)-1-deoxy-D-ribulose 5-phosphate => Indoleglycerol phosphate. 1-(2-Carboxyphenylamino)-1-deoxy-D-ribulose 5-phosphate <=> Indoleglycerol phosphate + CO2 + H2O (R03508, EC 4.1.1.48). Catalysed by indole-3-glycerol phosphate synthase: trpC (L8956_07650).
5) Indoleglycerol phosphate => L-Tryptophan. L-Serine + Indoleglycerol phosphate <=> L-Tryptophan + D-Glyceraldehyde 3-phosphate + H2O (R02722, EC 4.2.1.20). Catalysed by tryptophan synthase alpha chain: trpA (L8956_07665); tryptophan synthase beta chain: trpB (L8956_06235), trpB (L8956_07660).

Reaction sequence 8
1) L-Glutamate => N-Acetyl-L-glutamate. Acetyl-CoA + L-Glutamate <=> CoA + N-Acetyl-L-glutamate (R00259, EC 2.3.1.1). Catalysed by glutamate N-acetyltransferase / amino-acid N-acetyltransferase: argJ (L8956_06400).
2) N-Acetyl-L-glutamate => N-Acetyl-L-glutamate 5-phosphate. ATP + N-Acetyl-L-glutamate <=> ADP + N-Acetyl-L-glutamate 5-phosphate (R02649, EC 2.7.2.8). Catalysed by acetylglutamate kinase: argB (L8956_06405).
3) N-Acetyl-L-glutamate 5-phosphate => N-Acetyl-L-glutamate 5-semialdehyde. N-Acetyl-L-glutamate 5-semialdehyde + Orthophosphate + NADP+ <=> N-Acetyl-L-glutamate 5-phosphate + NADPH + H+ (R03443, EC 1.2.1.38). Catalysed by N-acetyl-gamma-glutamyl-phosphate reductase: argC (L8956_06395).
4) N-Acetyl-L-glutamate 5-semialdehyde => N-Acetylornithine. N-Acetylornithine + 2-Oxoglutarate <=> N-Acetyl-L-glutamate 5-semialdehyde + L-Glutamate (R02283, EC 2.6.1.11). Catalysed by acetylornithine/N-succinyldiaminopimelate aminotransferase: L8956_06410.
5) N-Acetylornithine => L-Ornithine. N-Acetylornithine + H2O <=> Acetate + L-Ornithine (R00669, EC 3.5.1.16). Catalysed by acetylornithine deacetylase: L8956_14815, L8956_20280. Alternatively: N-Acetylornithine + L-Glutamate <=> L-Ornithine + N-Acetyl-L-glutamate (R02282, EC 2.3.1.35). Catalysed by glutamate N-acetyltransferase / amino-acid N-acetyltransferase: argJ.

Reaction sequence 9
1) L-Methionine => S-Adenosyl-L-methionine. Orthophosphate + Diphosphate + S-Adenosyl-L-methionine <=> ATP + L-Methionine + H2O (R00177, EC 2.5.1.6). Catalysed by S-adenosylmethionine synthetase: metK (L8956_23505).
2) S-Adenosyl-L-methionine <=> S-Adenosyl-L-homocysteine (R10404, EC 2.1.1.-). Catalysed by putative AdoMet-dependent methyltransferase: L8956_17570.
3) S-Adenosyl-L-homocysteine => S-Ribosyl-L-homocysteine. S-Adenosyl-L-homocysteine + H2O <=> S-Ribosyl-L-homocysteine + Adenine (R00194, EC 3.2.2.9). Catalysed by adenosylhomocysteine nucleosidase: mtnN (L8956_17565), L8956_20545, L8956_22010.
4) S-Ribosyl-L-homocysteine => L-Homocysteine. S-Ribosyl-L-homocysteine <=> (S)-4,5-Dihydroxypentane-2,3-dione + L-Homocysteine (R01291, EC 4.4.1.21). Catalysed by S-ribosylhomocysteine lyase: L8956_23600.
5) L-Homocysteine => L-Cystathionine. O-Acetyl-L-serine + L-Homocysteine <=> L-Cystathionine + Acetate (R10305, EC 2.5.1.134). Catalysed by cystathionine beta-synthase (O-acetyl-L-serine): L8956_17560.
6) L-Cystathionine => L-Cysteine. L-Cystathionine + H2O <=> L-Cysteine + Ammonia + 2-Oxobutanoate (R01001, EC 4.4.1.1). Catalysed by cystathionine gamma-lyase / homocysteine desulfhydrase: L8956_17555.

Reaction sequence 10
1) D-Fructose 6-phosphate + D-Glyceraldehyde 3-phosphate <=> D-Erythrose 4-phosphate + D-Xylulose 5-phosphate (R01067, EC 2.2.1.1). Catalysed by transketolase: L8956_05340, L8956_05345, L8956_09675, L8956_09680, tkt (L8956_10030).
2) D-Erythrose 4-phosphate + D-Fructose 6-phosphate <=> Sedoheptulose 7-phosphate + D-Glyceraldehyde 3-phosphate. Sedoheptulose 7-phosphate + D-Glyceraldehyde 3-phosphate <=> D-Erythrose 4-phosphate + D-Fructose 6-phosphate (R08575, EC 2.2.1.2). Catalysed by transaldolase: fsa (L8956_25740).
3) Sedoheptulose 7-phosphate + D-Glyceraldehyde 3-phosphate <=> D-Ribose 5-phosphate + D-Xylulose 5-phosphate (R01641, EC 2.2.1.1). Catalysed by transketolase: L8956_05340, L8956_05345, L8956_09675, L8956_09680, tkt.
4) D-Xylulose 5-phosphate <=> D-Ribulose 5-phosphate. D-Ribulose 5-phosphate <=> D-Xylulose 5-phosphate (R01529, EC 5.1.3.1). Catalysed by ribulose-phosphate 3-epimerase: rpe (L8956_08175).
5) D-Ribulose 5-phosphate <=> D-Ribose 5-phosphate. D-Ribose 5-phosphate <=> D-Ribulose 5-phosphate (R01056, EC 5.3.1.6). Catalysed by ribose 5-phosphate isomerase B: rpiB (L8956_09695), rpiB (L8956_25670).

Reaction sequence 11
1) D-Ribulose 5-phosphate + Formaldehyde <=> D-arabino-Hex-3-ulose 6-phosphate (R05338, EC 4.1.2.43). Catalysed by 3-hexulose-6-phosphate synthase: L8956_21565.
2) D-arabino-Hex-3-ulose 6-phosphate <=> D-Fructose 6-phosphate (R05339, EC 5.3.1.27). Catalysed by 6-phospho-3-hexuloisomerase: hxlB (L8956_21560).
3) D-Fructose 6-phosphate <=> D-Fructose 1,6-bisphosphate. ATP + D-Fructose 6-phosphate <=> ADP + D-Fructose 1,6-bisphosphate (R00756, EC 2.7.1.11). Catalysed by 6-phosphofructokinase 1: pfkA (L8956_09690), pfkA (L8956_18820).
4) D-Fructose 1,6-bisphosphate <=> D-Glyceraldehyde 3-phosphate. D-Fructose 1,6-bisphosphate <=> Glycerone phosphate + D-Glyceraldehyde 3-phosphate (R01068, EC 4.1.2.13). Catalysed by fructose-bisphosphate aldolase, class II: L8956_05310, L8956_09700, L8956_25745.

Reaction sequence 12
1) 3-Phospho-D-glycerate <=> 3-Phosphonooxypyruvate. 3-Phospho-D-glycerate + NAD+ <=> 3-Phosphonooxypyruvate + NADH + H+ (R01513, EC 1.1.1.95). Catalysed by D-3-phosphoglycerate dehydrogenase / 2-oxoglutarate reductase: L8956_13670, L8956_15675, serA (L8956_16305), L8956_20835.
2) 3-Phosphonooxypyruvate <=> O-Phospho-L-serine. O-Phospho-L-serine + 2-Oxoglutarate <=> 3-Phosphonooxypyruvate + L-Glutamate (R04173, EC 2.6.1.52). Catalysed by phosphoserine aminotransferase: serC (L8956_06085).
3) O-Phospho-L-serine => L-Serine. O-Phospho-L-serine + H2O <=> L-Serine + Orthophosphate (R00582, EC 3.1.3.3). Catalysed by phosphoserine phosphatase: L8956_04290.

Reaction sequence 13
1) Oxaloacetate + Acetyl-CoA => Citrate. Citrate + CoA <=> Acetyl-CoA + H2O + Oxaloacetate (R00351, EC 2.3.3.5). Catalysed by 2-methylcitrate synthase: citZ (L8956_18785).
2) Citrate => Isocitrate. Citrate <=> cis-Aconitate + H2O (R01325, EC 4.2.1.3). Catalysed by aconitate hydratase A / 2-methylisocitrate dehydratase: acnA (L8956_11465). Then: Isocitrate <=> cis-Aconitate + H2O (R01900, EC 4.2.1.3). Catalysed by aconitate hydratase A / 2-methylisocitrate dehydratase: acnA. Alternatively: Citrate <=> Isocitrate (R01324, EC 4.2.1.3). Catalysed by aconitate hydratase A / 2-methylisocitrate dehydratase: acnA.
3) Isocitrate => 2-Oxoglutarate. Isocitrate + NADP+ <=> Oxalosuccinate + NADPH + H+ (R01899, EC 1.1.1.42). Catalysed by isocitrate dehydrogenase: icd (L8956_18780). Then: Oxalosuccinate <=> 2-Oxoglutarate + CO2 (R00268, EC 1.1.1.42). Catalysed by isocitrate dehydrogenase: icd. Alternatively: Isocitrate + NADP+ <=> 2-Oxoglutarate + CO2 + NADPH + H+ (R00267, EC 1.1.1.42). Catalysed by isocitrate dehydrogenase: icd.

Reaction sequence 14
1) L-Glutamate => L-Glutamyl 5-phosphate. ATP + L-Glutamate <=> ADP + L-Glutamyl 5-phosphate (R00239, EC 2.7.2.11). Catalysed by glutamate 5-kinase: proB (L8956_15695).
2) L-Glutamyl 5-phosphate => L-Glutamate 5-semialdehyde. L-Glutamate 5-semialdehyde + Orthophosphate + NADP+ <=> L-Glutamyl 5-phosphate + NADPH + H+ (R03313, EC 1.2.1.41). Catalysed by glutamate-5-semialdehyde dehydrogenase: L8956_15690.
3) L-Glutamate 5-semialdehyde => (S)-1-Pyrroline-5-carboxylate. L-Glutamate 5-semialdehyde <=> (S)-1-Pyrroline-5-carboxylate + H2O (R03314). Non-enzymatic.
4) (S)-1-Pyrroline-5-carboxylate => L-Proline. L-Proline + NADP+ <=> (S)-1-Pyrroline-5-carboxylate + NADPH + H+ (R01251, EC 1.5.1.2). Catalysed by pyrroline-5-carboxylate reductase: proC (L8956_04970), proC (L8956_16595), proC (L8956_22350).

Reaction sequence 15
1) Carbamoyl phosphate + L-Ornithine => L-Citrulline. Carbamoyl phosphate + L-Ornithine <=> Orthophosphate + L-Citrulline (R01398, EC 2.1.3.3). Catalysed by ornithine carbamoyltransferase: argF (L8956_06425).
2) L-Citrulline + L-Aspartate => N-(L-Arginino)succinate. ATP + L-Citrulline + L-Aspartate <=> AMP + Diphosphate + N-(L-Arginino)succinate (R01954, EC 6.3.4.5). Catalysed by argininosuccinate synthase: L8956_18905.
3) N-(L-Arginino)succinate => L-Arginine + Fumarate. N-(L-Arginino)succinate <=> Fumarate + L-Arginine (R01086, EC 4.3.2.1). Catalysed by argininosuccinate lyase: argH (L8956_03365), argH (L8956_18900), argH (L8956_20935).

Reaction sequence 16
1) L-Serine => O-Acetyl-L-serine. L-Serine + Acetyl-CoA <=> O-Acetyl-L-serine + CoA (R00586, EC 2.3.1.30). Catalysed by serine O-acetyltransferase: cysE (L8956_00590).
2) O-Acetyl-L-serine + Hydrogen sulfide => L-Cysteine. O-Acetyl-L-serine + Hydrogen sulfide <=> L-Cysteine + Acetate (R00897, EC 2.5.1.47). Catalysed by cysteine synthase: cysK (L8956_00430), cysK (L8956_06005).

Reaction sequence 17 (genes listed for only part of it)
1) L-Aspartate => 4-Phospho-L-aspartate. Reaction R00480 (L8956_02925, dapG, L8956_18495), as in step 1 of reaction sequence 2.
2) 4-Phospho-L-aspartate => L-Aspartate 4-semialdehyde. Reaction R02291 (asd), as in step 2 of reaction sequence 2.
3) L-Aspartate 4-semialdehyde => (2S,4S)-4-Hydroxy-2,3,4,5-tetrahydrodipicolinate. Reaction R10147 (dapA, hpaI), as in step 3 of reaction sequence 3.
4) (2S,4S)-4-Hydroxy-2,3,4,5-tetrahydrodipicolinate => 2,3,4,5-Tetrahydrodipicolinate. Reaction R04198 (dapB), as in step 4 of reaction sequence 3. Alternatively: Reaction R04199 (dapB), as in step 4 of reaction sequence 3.
5) 2,3,4,5-Tetrahydrodipicolinate => N-Succinyl-2-L-amino-6-oxoheptanedioate. Reaction R04365. No gene is listed for this step.
6) N-Succinyl-2-L-amino-6-oxoheptanedioate => N-Succinyl-LL-2,6-diaminoheptanedioate. N-Succinyl-LL-2,6-diaminoheptanedioate + 2-Oxoglutarate <=> N-Succinyl-2-L-amino-6-oxoheptanedioate + L-Glutamate (R04475, EC 2.6.1.17). Catalysed by acetylornithine/N-succinyldiaminopimelate aminotransferase: L8956_06410.
7) N-Succinyl-LL-2,6-diaminoheptanedioate => LL-2,6-Diaminoheptanedioate. N-Succinyl-LL-2,6-diaminoheptanedioate + H2O <=> Succinate + LL-2,6-Diaminoheptanedioate (R02734, EC 3.5.1.18). Catalysed by succinyl-diaminopimelate desuccinylase: L8956_03000, pepV (L8956_19220), L8956_24200.
8) LL-2,6-Diaminoheptanedioate => meso-2,6-Diaminoheptanedioate. Reaction R02735 (dapF), as in step 8 of reaction sequence 3.
9) meso-2,6-Diaminoheptanedioate => L-Lysine. Reaction R00451 (lysA), as in step 9 of reaction sequence 3.

Reaction sequence 18
1) Chorismate <=> Prephenate (R01715, EC 5.4.99.5). Catalysed by chorismate mutase: aroH (L8956_16090); chorismate mutase: L8956_18145; 3-deoxy-7-phosphoheptulonate synthase / chorismate mutase: L8956_19095.
2) Prephenate => Phenylpyruvate. Prephenate <=> Phenylpyruvate + H2O + CO2 (R01373, EC 4.2.1.51, 4.2.1.91). Catalysed by cyclohexadienyl dehydratase: L8956_22710; prephenate dehydratase: pheA (L8956_18140).
3) Phenylpyruvate => L-Phenylalanine. L-Phenylalanine + 2-Oxoglutarate <=> Phenylpyruvate + L-Glutamate (R00694, EC 2.6.1.1, 2.6.1.9). Catalysed by aspartate aminotransferase: L8956_15190, L8956_15955; histidinol-phosphate aminotransferase: hisC.

Reaction sequence 19
1) Chorismate => Prephenate. Reaction R01715 (aroH, L8956_18145, L8956_19095), as in step 1 of reaction sequence 18.
2) Prephenate => 3-(4-Hydroxyphenyl)pyruvate. Prephenate + NAD+ <=> 3-(4-Hydroxyphenyl)pyruvate + CO2 + NADH + H+ (R01728, EC 1.3.1.12). Catalysed by prephenate dehydrogenase: L8956_16080.
3) 3-(4-Hydroxyphenyl)pyruvate => L-Tyrosine. L-Tyrosine + 2-Oxoglutarate <=> 3-(4-Hydroxyphenyl)pyruvate + L-Glutamate (R00734, EC 2.6.1.1, 2.6.1.9). Catalysed by aspartate aminotransferase: L8956_15190, L8956_15955; histidinol-phosphate aminotransferase: hisC.

Reaction sequence 20 (genes listed for only part of it)
1) Pyruvate => (R)-2-Methylmalate. Reaction R07399. No gene is listed for this step.
2) (R)-2-Methylmalate => 2-Methylmaleate. (R)-2-Methylmalate <=> 2-Methylmaleate + H2O (R03896, EC 4.2.1.35). Catalysed by 3-isopropylmalate/(R)-2-methylmalate dehydratase large subunit: leuC (L8956_18350); 3-isopropylmalate/(R)-2-methylmalate dehydratase small subunit: leuD (L8956_18345).
3) 2-Methylmaleate => D-erythro-3-Methylmalate. 2-Methylmaleate + H2O <=> D-erythro-3-Methylmalate (R03898, EC 4.2.1.35). Catalysed by 3-isopropylmalate/(R)-2-methylmalate dehydratase large subunit: leuC; 3-isopropylmalate/(R)-2-methylmalate dehydratase small subunit: leuD.
4) D-erythro-3-Methylmalate => 2-Oxobutanoate. 2-Oxobutanoate + CO2 + NADH + H+ <=> D-erythro-3-Methylmalate + NAD+ (R00994, EC 1.1.1.85). Catalysed by 3-isopropylmalate dehydrogenase: leuB (L8956_18355).

Further reactions
* N-Acetyl-L-citrulline => L-Citrulline. N-Acetyl-L-citrulline + H2O <=> Acetate + L-Citrulline (R09107, EC 3.5.1.16). Catalysed by acetylornithine deacetylase: L8956_14815, L8956_20280.
* 2,3,4,5-Tetrahydrodipicolinate => LL-2,6-Diaminoheptanedioate. LL-2,6-Diaminoheptanedioate + 2-Oxoglutarate <=> 2,3,4,5-Tetrahydrodipicolinate + L-Glutamate + H2O (R07613, EC 2.6.1.83). Catalysed by LL-diaminopimelate aminotransferase: L8956_03680.
* L-Threonine => 2-Oxobutanoate. L-Threonine <=> 2-Oxobutanoate + Ammonia (R00996, EC 4.3.1.19). Catalysed by threonine dehydratase: ilvA (L8956_14910).
* L-Arginine => L-Ornithine + Urea. L-Arginine + H2O <=> L-Ornithine + Urea (R00551, EC 3.5.3.1). Catalysed by arginase: rocF (L8956_00985), rocF (L8956_12270).
* O-Phospho-L-homoserine => L-Threonine. O-Phospho-L-homoserine + H2O <=> L-Threonine + Orthophosphate (R01466, EC 4.2.3.1). Catalysed by threonine synthase: thrC (L8956_24470).
* L-Arogenate => L-Phenylalanine. L-Arogenate <=> L-Phenylalanine + H2O + CO2 (R00691, EC 4.2.1.51, 4.2.1.91). Catalysed by cyclohexadienyl dehydratase: L8956_22710; prephenate dehydratase: pheA.
* D-Ribose 5-phosphate => 5-Phospho-alpha-D-ribose 1-diphosphate. ATP + D-Ribose 5-phosphate <=> AMP + 5-Phospho-alpha-D-ribose 1-diphosphate (R01049, EC 2.7.6.1). Catalysed by ribose-phosphate pyrophosphokinase: L8956_00290.
* L-Aspartate 4-semialdehyde => L-2,4-Diaminobutanoate. L-Glutamate + L-Aspartate 4-semialdehyde <=> 2-Oxoglutarate + L-2,4-Diaminobutanoate (R06977, EC 2.6.1.76). Catalysed by diaminobutyrate-2-oxoglutarate transaminase: L8956_26330.
* Pyruvate => Oxaloacetate. ATP + Pyruvate + HCO3- <=> ADP + Orthophosphate + Oxaloacetate (R00344, EC 6.4.1.1). Catalysed by pyruvate carboxylase: pyc (L8956_07740).
* 3-Methyl-2-oxobutanoic acid => alpha-Isopropylmalate. alpha-Isopropylmalate + CoA <=> Acetyl-CoA + 3-Methyl-2-oxobutanoic acid + H2O (R01213, EC 2.3.3.13). Catalysed by 2-isopropylmalate synthase: L8956_18360.
* alpha-Isopropylmalate => (2R,3S)-3-Isopropylmalate. (2R,3S)-3-Isopropylmalate <=> alpha-Isopropylmalate (R10170, EC 4.2.1.33). Catalysed by 3-isopropylmalate/(R)-2-methylmalate dehydratase large subunit: leuC; 3-isopropylmalate/(R)-2-methylmalate dehydratase small subunit: leuD.
* (2R,3S)-3-Isopropylmalate => 4-Methyl-2-oxopentanoate. (2R,3S)-3-Isopropylmalate + NAD+ <=> 4-Methyl-2-oxopentanoate + CO2 + NADH + H+ (R10052, EC 1.1.1.85). Catalysed by 3-isopropylmalate dehydrogenase: leuB.
* L-Aspartate <=> Oxaloacetate. L-Aspartate + 2-Oxoglutarate <=> Oxaloacetate + L-Glutamate (R00355, EC 2.6.1.1). Catalysed by aspartate aminotransferase: L8956_15190, L8956_15955.
* L-Aspartate => L-Asparagine. ATP + L-Aspartate + L-Glutamine + H2O <=> AMP + Diphosphate + L-Asparagine + L-Glutamate (R00578, EC 6.3.5.4). Catalysed by asparagine synthase (glutamine-hydrolysing): asnB (L8956_06295), asnB (L8956_08765), L8956_17775.
* L-Glutamate => L-Glutamine. ATP + L-Glutamate + Ammonia <=> ADP + Orthophosphate + L-Glutamine (R00253, EC 6.3.1.2). Catalysed by glutamine synthetase: glnA (L8956_08880).
* L-Glutamine => L-Glutamate. 2 L-Glutamate + NADP+ <=> L-Glutamine + 2-Oxoglutarate + NADPH + H+ (R00114, EC 1.4.1.13). Catalysed by glutamate synthase (NADPH) large chain: L8956_03910, gltB (L8956_23435); glutamate synthase (NADPH) small chain: gltD (L8956_23430).
* L-Threonine <=> Glycine. L-Threonine <=> Glycine + Acetaldehyde (R00751, EC 4.1.2.48). Catalysed by threonine aldolase: L8956_20915.
* Glycine <=> L-Serine. 5,10-Methylenetetrahydrofolate + Glycine + H2O <=> Tetrahydrofolate + L-Serine (R00945, EC 2.1.2.1). Catalysed by glycine hydroxymethyltransferase: L8956_25660.
* L-Serine => Pyruvate. L-Serine <=> Pyruvate + Ammonia (R00220, EC 4.3.1.17, 4.3.1.19). Catalysed by L-serine dehydratase: sdaAB (L8956_08205), sdaAA (L8956_08210), sdaAA (L8956_22875), sdaAB (L8956_22880); threonine dehydratase: ilvA.
* (S)-1-Pyrroline-5-carboxylate => L-Proline. L-Proline + NAD+ <=> (S)-1-Pyrroline-5-carboxylate + NADH + H+ (R01248, EC 1.5.1.2). Catalysed by pyrroline-5-carboxylate reductase: proC.
* O-Phospho-L-serine => L-Cysteine. O-Phospho-L-serine + Hydrogen sulfide <=> L-Cysteine + Orthophosphate (R07274, EC 2.5.1.47). Catalysed by cysteine synthase: cysK.
* L-Histidinol => L-Histidine. L-Histidinol + 2 NAD+ + H2O <=> L-Histidine + 2 NADH + 2 H+ (R01158, EC 1.1.1.23). Catalysed by histidinol dehydrogenase: hisD.
* L-Leucine <=> 4-Methyl-2-oxopentanoate. L-Leucine + 2-Oxoglutarate <=> 4-Methyl-2-oxopentanoate + L-Glutamate (R01090, EC 2.6.1.42). Catalysed by branched-chain amino acid aminotransferase: L8956_13340.

This pathway is Biosynthesis of amino acids - Peribacillus frigoritolerans.
KEGG pathway pfri01230
Class: Pathway map

This map presents a modular architecture of the biosynthesis pathways of twenty amino acids, which may be viewed as consisting of the core part and its extensions. The core part is the KEGG module for conversion of three-carbon compounds from glyceraldehyde-3P to pyruvate, together with the pathways around serine and glycine. This KEGG module is the most conserved one in the KEGG MODULE database and is found in almost all the completely sequenced genomes. The extensions are the pathways containing the reaction modules RM001, RM033, RM032, and RM002 for biosynthesis of branched-chain amino acids (left) and basic amino acids (bottom), and the pathways for biosynthesis of histidine and aromatic amino acids (top right). It is interesting to note that the so-called essential amino acids that cannot be synthesized in human and other organisms generally appear in these extensions. Furthermore, the bottom extension of basic amino acids appears to be most divergent containing multiple pathways for lysine biosynthesis and multiple gene sets for arginine biosynthesis.

Modules complete in this genome
* Lysine biosynthesis, DAP aminotransferase pathway, aspartate => lysine (M00527)
* Valine/isoleucine biosynthesis, pyruvate => valine / 2-oxobutanoate => isoleucine (M00019)
* Serine biosynthesis, glycerate-3P => serine (M00020)
* Cysteine biosynthesis, serine => cysteine (M00021)
* Shikimate pathway, phosphoenolpyruvate + erythrose-4P => chorismate (M00022)
* Tryptophan biosynthesis, chorismate => tryptophan (M00023)
* Histidine biosynthesis, PRPP => histidine (M00026)
* Ornithine biosynthesis, glutamate => ornithine (M00028)
* Formaldehyde assimilation, ribulose monophosphate pathway (M00345)
* Citrate cycle, first carbon oxidation, oxaloacetate => 2-oxoglutarate (M00010)
* Glycolysis, core module involving three-carbon compounds (M00002)
* PRPP biosynthesis, ribose-5P => PRPP (M00005)
* Lysine biosynthesis, acetyl-DAP pathway, aspartate => lysine (M00525)
* Pentose phosphate pathway, non-oxidative phase, fructose-6P => ribose-5P (M00007)
* Proline biosynthesis, glutamate => proline (M00015)
* Methionine biosynthesis, aspartate => homoserine => methionine (M00017)
* Threonine biosynthesis, aspartate => homoserine => threonine (M00018)
* Isoleucine biosynthesis, threonine => 2-oxobutanoate => isoleucine (M00570)
* Leucine biosynthesis, 2-oxoisovalerate => 2-oxoisocaproate (M00432)
* Cysteine biosynthesis, methionine => cysteine (M00609)
* Arginine biosynthesis, ornithine => arginine (M00844)
